Organism: Mus musculus
Category: Metabolite Pathway / Metabolic

Summary
A triglyceride (TG, triacylglycerol, TAG, or triacylglyceride) is an ester derived from glycerol and three fatty acids. Triglycerides are the main constituents of body fat in humans and other animals, as well as vegetable fat. They are also present in the blood to enable the bidirectional transference of adipose fat and blood glucose from the liver, and are a major component of human skin oils (Wikipedia). De novo biosynthesis of triglycerides is also known as the phosphatidic acid pathway, and it is mainly associated with the liver and adipose tissue. All membrane-localized enzymes are coloured dark green in the image. First, dihydroxyacetone phosphate (or glycerone phosphate) from glycolysis is used by the cytosolic enzyme glycerol-3-phosphate dehydrogenase [NAD(+)] to synthesize sn-glycerol 3-phosphate. Second, the mitochondrial outer membrane enzyme glycerol-3-phosphate acyltransferase esterifies an acyl-group to the sn-1 position of sn-glycerol 3-phosphate to form 1-acyl-sn-glycerol 3-phosphate (lysophosphatidic acid or LPA). The next three steps are localized to the endoplasmic reticulum membrane. The enzyme 1-acyl-sn-glycerol-3-phosphate acyltransferase converts LPA into phosphatidic acid (1,2-diacyl-sn-glycerol 3-phosphate) by esterifying an acyl-group to the sn-2 position of the glycerol backbone. Next, magnesium-dependent phosphatidate phosphatase catalyzes the conversion of phosphatidic acid into diacylglycerol. Last, the enzyme diacylglycerol O-acyltransferase synthesizes triacylglycerol from diacylglycerol and a fatty acyl-CoA.

Proteins
Diacylglycerol O-acyltransferase 1 (Dgat1, Q9Z2A7); Glycerol-3-phosphate acyltransferase 1, mitochondrial (Gpam, Q61586); Phosphatidate phosphatase LPIN1 (Lpin1, Q91ZP3); 1-acyl-sn-glycerol-3-phosphate acyltransferase beta (Agpat2, Q8K3K7); Glycerol-3-phosphate dehydrogenase [NAD(+)], cytoplasmic (Gpd1, P13707)

Metabolites
Coenzyme A; DG(18:1(9Z)/20:3(5Z,8Z,11Z)/0:0); Dihydroxyacetone phosphate; Docosanoyl-CoA; Glycerol 3-phosphate; Hydrogen Ion; LPA(18:1(9Z)/0:0); Meadoyl-CoA; NAD; NADH; Oleoyl-CoA; PA(18:1(9Z)/20:3(5Z,8Z,11Z)); Phosphate; TG(18:1(9Z)/20:3(5Z,8Z,11Z)/22:0); Water

Steps
1. NADH + Dihydroxyacetone phosphate + Hydrogen Ion => NAD + Glycerol 3-phosphate; enzyme: Glycerol-3-phosphate dehydrogenase [NAD(+)], cytoplasmic (Gpd1)
2. Oleoyl-CoA + Glycerol 3-phosphate => Coenzyme A + LPA(18:1(9Z)/0:0); enzyme: Glycerol-3-phosphate acyltransferase 1, mitochondrial (Gpam)
3. Transport: LPA(18:1(9Z)/0:0) [Mitochondrial Outer Membrane] => LPA(18:1(9Z)/0:0) [Endoplasmic Reticulum Membrane]
4. LPA(18:1(9Z)/0:0) + Meadoyl-CoA => Coenzyme A + PA(18:1(9Z)/20:3(5Z,8Z,11Z)); enzyme: 1-acyl-sn-glycerol-3-phosphate acyltransferase beta (Agpat2)
5. PA(18:1(9Z)/20:3(5Z,8Z,11Z)) + Water => DG(18:1(9Z)/20:3(5Z,8Z,11Z)/0:0) + Phosphate; enzyme: Phosphatidate phosphatase LPIN1 (Lpin1)
6. DG(18:1(9Z)/20:3(5Z,8Z,11Z)/0:0) + Docosanoyl-CoA => Coenzyme A + TG(18:1(9Z)/20:3(5Z,8Z,11Z)/22:0); enzyme: Diacylglycerol O-acyltransferase 1 (Dgat1)

Linked pathways
Glycolysis via Dihydroxyacetone phosphate

References
PMID 8944226, PMID 3027100, PMID 3755721, PMID 3015943, PMID 11792863, PMID 11138012, PMID 16141072

Pathway: De Novo Triacylglycerol Biosynthesis TG(18:1(9Z)/20:3(5Z,8Z,11Z)/22:0) (SMP0066526, PW067536)